purine deoxyribonucleosides degradation I in an organism or community that the file does not name
Subsystem of output_orthofinder_from_HS (PaulineGHG/aucomana), a genome-scale metabolic model of an organism or community that the file does not name. It holds 4 reactions and 2 genes.

1. adenosine deaminase (ADDALT-RXN)
   H+ + H2O + 2'-deoxyadenosine => ammonium + 2'-deoxyinosine  (cytosol)
   Genes: c2015

2. purine nucleoside phosphorylase (DEOXYINOPHOSPHOR-RXN)
   2'-deoxyinosine + phosphate <=> hypoxanthine + 2-deoxy-α-D-ribose 1-phosphate  (cytosol)
   Genes: c5468

3. purine nucleoside phosphorylase (DEOXYADENPHOSPHOR-RXN)
   2'-deoxyadenosine + phosphate <=> adenine + 2-deoxy-α-D-ribose 1-phosphate  (cytosol)
   Genes: c5468

4. purine nucleoside phosphorylase (DEOXYGUANPHOSPHOR-RXN)
   2'-deoxyguanosine + phosphate <=> guanine + 2-deoxy-α-D-ribose 1-phosphate  (cytosol)
   Genes: c5468

Genes: c2015, c5468